654.213 (emmamglass/ProbioticsAndWomensHealth): Riboflavin metabolism
Organism: Aeromonas veronii
11 reactions and 16 genes.
The model file names no subsystems; reactions are grouped by the subsystem or pathway that their identifiers have in BiGG, VMH, KEGG or MetaCyc, so a group may be only a fragment of its pathway.
Gene identifiers with a prefix, such as avr:B565_1299, appear to be sequence matches in KEGG and can belong to other species.

reaction | equation | compartment | EC | gene rule | PMID
rxn32814_c: 3,4-Dihydroxy-2-butanone 4-phosphate synthase | D-Ribulose5-phosphate → 3-4-dihydroxy-2-butanone4-phosphate + Formate + H+ | cytosol | 4.1.99.12 | avr:B565_1299 or avo:AMS64_18910 | -
rxn32021_c: 5-amino-6-(D-ribitylamino)uracil butanedionetransferase | 4--1-D-Ribitylamino-5-aminouracil + 3-4-dihydroxy-2-butanone4-phosphate → 2 H2O + Phosphate + H+ + 6-7-Dimethyl-8--1-D-ribityllumazine | cytosol | 2.5.1.78 | avr:B565_3220 | -
rxn32591_c: 6,7-Dimethyl-8-(1-D-ribityl)lumazine:6,7-dimethyl-8-(1-D-ribityl) | 2 6-7-Dimethyl-8--1-D-ribityllumazine + H+ → Riboflavin + 4--1-D-Ribitylamino-5-aminouracil | cytosol | 2.5.1.9 | avr:B565_3222 or avr:B565_1807 | -
rxn32424_c: ATP:riboflavin 5'-phosphotransferase | ATP + Riboflavin ⇌ ADP + FMN | cytosol | 2.7.1.26 | avo:AMS64_20195 or sbr:SY1_23010 | -
rxn38689_c: Fmn Hydrolase | FMN + H2O → Riboflavin + Phosphate + H+ | cytosol | 3.1.3.-, 3.1.3.102, 3.1.3.2 | avr:B565_3641 or avo:AMS64_02730 or erm:EYR00_04730 | -
rxn33129_c: ATP:FMN adenylyltransferase | ATP + FMN → PPi + FAD | cytosol | 2.7.7.2 | avo:AMS64_20195 or sbr:SY1_23010 | -
rxn32287_c: GTP 7,8-8,9-dihydrolase (diphosphate-forming) | 3 H2O + GTP → 2,5-Diamino-6-(5'-phosphoribosylamino)-4-pyrimidineone + PPi + Formate + 3 H+ | cytosol | 3.5.4.25 | avo:AMS64_18910 or avr:B565_2312 | -
rxn32932_c: 2,5-Diamino-6-hydroxy-4-(5-phosphoribosylamino)-pyrimidine 2-aminohydrolase | H2O + H+ + 2,5-Diamino-6-(5'-phosphoribosylamino)-4-pyrimidineone → 5-Amino-6--5-phosphoribosylaminouracil + NH3 | cytosol | 3.5.4.26 | avr:B565_3223 | -
rxn33143_c: 5-Amino-6-(5-Phosphoribitylamino)Uracil:Nadp+ 1'-Oxidoreductase | NADP + 5-Amino-6--5-phosphoribitylaminouracil ⇌ NADPH + H+ + 5-Amino-6--5-phosphoribosylaminouracil | cytosol | 1.1.1.193 | avr:B565_3223 | -
rxn31834_c: 5-amino-6-(5-phosphoribitylamino)uracil phosphatase | 5-Amino-6--5-phosphoribitylaminouracil + H2O → 4--1-D-Ribitylamino-5-aminouracil + Phosphate | cytosol | 3.1.3.-, 3.1.3.104 | plv:ERIC2_c29870 or rst:ATY39_01440 or fnf:BSQ88_05155 or avo:AMS64_02730 or erm:EYR00_04730 | -
rxn33436_c: Fad Pyrophosphatase | H2O + FAD → AMP + FMN + 2 H+ | cytosol | 3.6.1.18, 3.6.1.9 | nah:F5544_28270 | -

Genes: avr:B565_1299, avo:AMS64_18910, avr:B565_2312, plv:ERIC2_c29870, rst:ATY39_01440, fnf:BSQ88_05155, avo:AMS64_02730, erm:EYR00_04730, avr:B565_3641, avo:AMS64_20195, sbr:SY1_23010, avr:B565_3222, avr:B565_1807, avr:B565_3223, nah:F5544_28270, avr:B565_3220